Model Exported from COBRA Toolbox (emilpaulitz/PCM): MetaCyc:guanosine ribonucleotides de novo biosynthesis
Organism: Arabidopsis thaliana
3 reactions and 9 genes.

1. ATP:GMP phosphotransferase, EC 2.7.4.8
   Adenosine 5-triphosphate + GMP <=> Adenosine 5-diphosphate + Guanosine diphosphate + 2 H+, proton  (chloroplast)
   Genes: AT3G06200
   Rhea 20780, 20781; KEGG R00332; MetaNetX MNXR188119
   Note: Imported from aragem model, gpr from Uniprot

2. IMP:NAD+ oxidoreductase, EC 1.1.1.205
   H2O, water + NAD+ + H+, proton + Inosine 5-Monophosphate <=> NADH + Xanthosine 5'-phosphate  (chloroplast)
   Genes: GRMZM2G035042_T01.CDS
   Rhea 11708, 11709; KEGG R01130; MetaNetX MNXR188253
   Note: Evidence and GPR from Uniprot or BRENDA

3. xanthosine-5'-phosphate:L-glutamine amido-ligase (AMP-forming), EC 6.3.5.2
   H2O, water + Adenosine 5-triphosphate + Glutamine + Xanthosine 5'-phosphate => Diphosphate, Pyrophosphate + Adenosine 5-monophosphate + Glutamate + 2 H+, proton + GMP  (chloroplast)
   Genes: GRMZM2G029573_T02.CDS or GRMZM2G029573_T03.CDS or GRMZM2G029573_T04.CDS or GRMZM2G147450_T03.CDS or GRMZM2G147450_T01.CDS or GRMZM2G147450_T02.CDS or GRMZM2G029573_T01.CDS
   Rhea 11680, 11681; KEGG R01231; MetaNetX MNXR188149
   Note: Evidence and GPR from Uniprot or BRENDA

Genes: AT3G06200, GRMZM2G035042_T01.CDS, GRMZM2G029573_T02.CDS, GRMZM2G029573_T03.CDS, GRMZM2G029573_T04.CDS, GRMZM2G147450_T03.CDS, GRMZM2G147450_T01.CDS, GRMZM2G147450_T02.CDS, GRMZM2G029573_T01.CDS